Amino sugar and nucleotide sugar metabolism in Enterococcus faecium
Subsystem of 1352.8996 (emmamglass/Bacterial_Pathogens_GENRE_Database), a genome-scale metabolic model of Enterococcus faecium. It holds 24 reactions and 30 genes.
The model file names no subsystems; reactions are grouped by the subsystem or pathway that their identifiers have in BiGG, VMH, KEGG or MetaCyc, so a group may be only a fragment of its pathway.
Gene identifiers with a prefix, such as efc:EFAU004_01279, appear to be sequence matches in KEGG and can belong to other species.

1. Protein-N(pai)-phosphohistidine:sugar N(pai)-phosphotransferase (rxn15746_c), EC 2.7.1.69
   N-Acetylmuramate + Protein N-pros-phosphohistidine <=> Protein histidine + 2-acetamido-3-O-[(1R)-1-carboxylatoethyl]-2-deoxy-6-O-phosphonato-beta-D-glucopyranose  (cytosol)
   Genes: efc:EFAU004_01279 or efc:EFAU004_01836

2. Protein-N(pai)-phosphohistidine:sugar N(pai)-phosphotransferase (rxn15535_c), EC 2.7.1.69
   N-Acetyl-beta-D-glucosamine + Protein N-pros-phosphohistidine <=> N-Acetyl-D-glucosamine 6-phosphate + Protein histidine  (cytosol)
   Genes: efau:EFAU085_01057 or efc:EFAU004_02677

3. N-Acetylmuramate 6-Phosphate Hydro-Lyase (N-Acetyl-D-Glucosamine 6-Phosphate Forming) (rxn15745_c), EC 4.2.1.126
   2-acetamido-3-O-[(1R)-1-carboxylatoethyl]-2-deoxy-6-O-phosphonato-beta-D-glucopyranose + H2O <=> D-Lactate + N-Acetyl-D-glucosamine 6-phosphate  (cytosol)
   Genes: efc:EFAU004_00633

4. N-Acetyl-D-glucosamine-6-phosphate amidohydrolase (rxn01484_c), EC 3.5.1.25
   H2O + N-Acetyl-D-glucosamine 6-phosphate <=> Acetate + D-Glucosamine phosphate  (cytosol)
   Genes: cry:B7495_14965 or efc:EFAU004_01139

5. Chitin Amidohydrolase (rxn09401_c), EC 3.5.1.41
   Chitin + H2O <=> Chitosan + Acetate + H+  (cytosol)
   Genes: btk:BT9727_1808

6. D-Glucosamine-6-Phosphate Aminohydrolase (Ketol Isomerizing) (rxn15061_c), EC 3.5.99.6
   H2O + D-Glucosamine phosphate <=> NH3 + 6-O-phosphonato-beta-D-fructofuranose  (cytosol)
   Genes: efc:EFAU004_02444

7. Phosphoglucosamine Mutase (rxn32450_c), EC 5.4.2.10
   D-Glucosamine phosphate <=> D-Glucosamine1-phosphate  (cytosol)
   Genes: efc:EFAU004_01672

8. Glucosamine-1-Phosphate N-Acetyltransferase (rxn30020_c), EC 2.3.1.157
   Acetyl-CoA + D-Glucosamine1-phosphate => CoA + H+ + N-Acetyl-D-glucosamine1-phosphate  (cytosol)
   Genes: efc:EFAU004_02633

9. Udp-N-Acetylglucosamine Diphosphorylase (rxn30068_c), EC 2.7.7.23
   N-Acetyl-D-glucosamine1-phosphate + UTP <=> PPi + UDP-N-acetylglucosamine  (cytosol)
   Genes: efc:EFAU004_02633

10. Phosphoenolpyruvate:Udp-N-Acetyl-D-Glucosamine 1-Carboxyvinyl-Transferase (rxn00461_c), EC 2.5.1.7
   UDP-N-acetylglucosamine + Phosphoenolpyruvate => UDP-N-acetylglucosamine enolpyruvate + Phosphate  (cytosol)
   Genes: efc:EFAU004_02054 or efc:EFAU004_00696

11. UDP-N-acetylmuramate:NADP+ oxidoreductase (rxn02285_c), EC 1.1.1.158, 1.3.1.98
   NADP + UDP-MurNAc <=> NADPH + H+ + UDP-N-acetylglucosamine enolpyruvate  (cytosol)
   Genes: efc:EFAU004_00658

12. UDP-N-acetylmuramate:NADP+ oxidoreductase (rxn02284_c), EC 1.1.1.158, 1.3.1.98
   UDP-MurNAc + NAD <=> NADH + H+ + UDP-N-acetylglucosamine enolpyruvate  (cytosol)
   Genes: efc:EFAU004_00658

13. UDP-N-acetyl-D-glucosamine 2-epimerase (rxn00297_c), EC 5.1.3.14
   UDP-N-acetylglucosamine <=> UDP-N-acetyl-D-mannosamine  (cytosol)
   Genes: gka:GK3126

14. Udp-N-Acetylglucosamine Hydro-Lyase (Inverting; Udp-2-Acetamido-2,6-Dideoxy-Beta-L-Arabino-Hexos-4-Ulose-Forming) (rxn16543_c), EC 4.2.1.115
   UDP-N-acetylglucosamine => UDP-2-acetamido-2,6-dideoxy-beta-L-arabino-4-hexulose + H2O  (cytosol)
   Genes: bcir:C2I06_13975

15. N-Acetyl-D-glucosamine 6-phosphate 2-epimerase (rxn01506_c), EC 5.1.3.9
   N-Acetyl-D-glucosamine 6-phosphate <=> N-Acetylmannosamine 6-phosphate  (cytosol)
   Genes: efau:EFAU085_01485

16. Phosphoenolpyruvate:N-Acetyl-D-Mannosamine-6-Phosphate C-(1-Carboxyvinyl)Transferase (Phosphate-Hydrolysing, 2-Carboxy-2-Oxoethyl-Forming) (rxn03064_c), EC 2.5.1.56, 2.5.1.57
   H2O + Phosphoenolpyruvate + N-Acetylmannosamine 6-phosphate => N-Acetylneuraminate 9-phosphate + Phosphate  (cytosol)
   Genes: ssut:TL13_1188

17. chitobiose N-acetylglucosaminohydrolase (rxn15005_c), EC 3.2.1.52
   Chitobiose + H2O <=> 2 N-Acetyl-beta-D-glucosamine  (cytosol)
   Genes: abra:BN85314460 or efu:HMPREF0351_12990 or smb:smi_1537 or aaxa:NCTC10138_00181 or pth:PTH_2281 or rbar:AWN76_000305

18. [1,4-(N-Acetyl-beta-D-glucosaminyl)]n glycanohydrolase (rxn06152_c), EC 3.2.1.14
   H2O <=> N-Acetyl-D-glucosaminide  (cytosol)
   Genes: jde:Jden_1381

19. [1,4-(N-Acetyl-beta-D-glucosaminyl)]n glycanohydrolase (rxn15160_c), EC 3.2.1.14
   H2O => N-Acetyl-beta-D-glucosamine  (cytosol)
   Genes: jde:Jden_1381

20. rxn07474 (rxn07474_c), EC 2.6.1.87, 2.6.1.92
   UDP-L-Ara4O + L-Glutamate <=> UDP-L-Ara4N + 2-Oxoglutarate  (cytosol)
   Genes: hpak:JT17_03390

21. alpha-L-arabinan arabinofuranohydrolase (rxn15247_c), EC 3.2.1.55
   H2O => alpha-L-Arabinose  (cytosol)
   Genes: efc:EFAU004_02350 or efc:EFAU004_02345

22. Ctp:N-Glycoloylneuraminate Cytidylyltransferase (rxn02943_c), EC 2.7.7.43
   NeuNGc + CTP => CMP-NeuNGc + PPi + H+  (cytosol)
   Genes: muc:MuYL_3259 or sgw:D7D53_08705

23. phosphoenolpyruvate:N-acetyl-D-mannosamine C-(1-carboxyvinyl)transferase (phosphate-hydrolysing, 2-carboxy-2-oxoethyl-forming) (rxn15255_c), EC 2.5.1.56
   N-Acetyl-D-mannosamine + H2O + Phosphoenolpyruvate => Phosphate + 5-acetamido-3,5-dideoxy-D-glycero-beta-D-galacto-non-2-ulopyranosonate  (cytosol)
   Genes: ssut:TL13_1188

24. CTP:N-acetylneuraminate cytidylyltransferase (rxn15146_c), EC 2.7.7.43
   5-acetamido-3,5-dideoxy-D-glycero-beta-D-galacto-non-2-ulopyranosonate + CTP => CMP-N-acetylneuraminate + PPi + H+  (cytosol)
   Genes: muc:MuYL_3259 or sgw:D7D53_08705